adenosine ribonucleotides de novo biosynthesis in an organism or community that the file does not name
Subsystem of GCA_010120595.1 (dienerlab/2026_strain_course), a genome-scale metabolic model of an organism or community that the file does not name. It holds 5 reactions and 4 genes.

1. ATP:AMP phosphotransferase, EC 2.7.4.3
   H+ + ATP + AMP <=> 2 ADP  (cytosol)
   Genes: CP038020_1_296

2. IMP:L-aspartate ligase (GDP-forming), EC 6.3.4.4
   GTP + L-Aspartate + IMP => Phosphate + 2 H+ + GDP + Adenylosuccinate  (cytosol)
   Genes: CP038020_1_325

3. N6-(1,2-dicarboxyethyl)AMP AMP-lyase (fumarate-forming), EC 4.3.2.2
   Adenylosuccinate <=> AMP + Fumarate  (cytosol)
   Genes: CP038020_1_1877 or CP038020_1_452

4. 1-(5'-Phosphoribosyl)-5-amino-4-(N-succinocarboxamide)-imidazole AMP-lyase, EC 4.3.2.2
   SAICAR <=> H+ + Fumarate + AICAR  (cytosol)
   Genes: CP038020_1_1877 or CP038020_1_452

5. ATP:dAMP phosphotransferase, EC 2.7.4.3
   H+ + ATP + dAMP <=> ADP + dADP  (cytosol)
   Genes: CP038020_1_296

Genes: CP038020_1_296, CP038020_1_1877, CP038020_1_452, CP038020_1_325